Glycerophospholipid metabolism in Acinetobacter lwoffii NIPH 715 (part 2 of 2)
Subsystem of AGORA2 Acinetobacter lwoffii NIPH 715, a genome-scale metabolic model of Acinetobacter lwoffii NIPH 715, version 2.01. It holds 188 reactions and 54 genes.

99. isotetradecanoyl-CDPdiacylglycerolsn-glycerol-3-phosphate 3-phosphatidyltransferase (PGSAI14), EC 2.7.8.5
   CDP-1,2-diisotetradecanoylglycerol (12-methyl-tridecanoyl, iso-C14) + Glycerol 3-phosphate => CMP + H+ + Phosphatidylglycerophosphate (12-methyltridecanoyl, iso-C14)  (cytosol)
   Genes: F980_RS01945 or pgsA [WP_016806864.1]

100. isotetradecanoyl-Phosphatidylglycerophosphate phosphohydrolase (PGPPI14), EC 3.1.3.27
   H2O + Phosphatidylglycerophosphate (12-methyltridecanoyl, iso-C14) => Phosphatidylglycerol (12-methyltridecanoyl, iso-C14) + phosphate  (cytosol)
   Genes: WP_004728817.1 or F980_RS00365

101. isotetradecanoyl-CDPdiacylglycerol-serine O-phosphatidyltransferase (PSSAI14), EC 2.7.8.8
   CDP-1,2-diisotetradecanoylglycerol (12-methyl-tridecanoyl, iso-C14) + L-serine => CMP + H+ + Phosphatidylserine (12-methyl-tridecanoyl, iso-C14)  (cytosol)
   Genes: F980_RS12325 or WP_004732196.1

102. isotetradecanoyl-phosphatidylserine decarboxylase (PSDI14), EC 4.1.1.65
   H+ + Phosphatidylserine (12-methyl-tridecanoyl, iso-C14) => CO2 + Phosphatidylethanolamine (12-methyl-tridecanoyl, iso-C14)  (cytosol)
   Genes: WP_004729088.1 or F980_RS01280

103. isopentadecanoyl-glycerol-3-phosphate O-acyltransferase (G3PATI15), EC 2.3.1.15
   Glycerol 3-phosphate + H+ + fa3coa,Iso-C15:0 CoA Isopentadecanoyl-CoA => 1-isopentadecanoyl-sn-glycerol 3-phosphate (13-methyl-tetradecanoyl, iso-C15) + CoA  (cytosol)
   Genes: F980_RS12740

104. isopentadecanoyl-1-acylglycerol-3-phosphate O-acyltransferase (ACOAAGPATI15), EC 2.3.1.51
   1-isopentadecanoyl-sn-glycerol 3-phosphate (13-methyl-tetradecanoyl, iso-C15) + fa3coa,Iso-C15:0 CoA Isopentadecanoyl-CoA => CoA + H+ + 1,2-diisopentadecanoyl-sn-glycerol 3-phosphate (13-methyl-tetradecanoyl, iso-C15)  (cytosol)
   Genes: F980_RS12205 or F980_RS06200

105. isopentadecanoyl-phosphatidate cytidylyltransferase (DASYNI15), EC 2.7.7.41
   CTP + H+ + 1,2-diisopentadecanoyl-sn-glycerol 3-phosphate (13-methyl-tetradecanoyl, iso-C15) => CDP-1,2-diisopentadecanoylglycerol (13-methyl-tetradecanoyl, iso-C15) + Diphosphate  (cytosol)
   Genes: F980_RS03850 or WP_004279883.1

106. isopentadecanoyl-CDPdiacylglycerolsn-glycerol-3-phosphate 3-phosphatidyltransferase (PGSAI15), EC 2.7.8.5
   CDP-1,2-diisopentadecanoylglycerol (13-methyl-tetradecanoyl, iso-C15) + Glycerol 3-phosphate => CMP + H+ + Phosphatidylglycerophosphate (13-methyltetradecanoyl, iso-C15)  (cytosol)
   Genes: pgsA [WP_016806864.1] or F980_RS01945

107. isopentadecanoyl-Phosphatidylglycerophosphate phosphohydrolase (PGPPI15), EC 3.1.3.27
   H2O + Phosphatidylglycerophosphate (13-methyltetradecanoyl, iso-C15) => Phosphatidylglycerol (13-methyltetradecanoyl, iso-C15) + phosphate  (cytosol)
   Genes: WP_004728817.1 or F980_RS00365

108. isopentadecanoyl-CDPdiacylglycerol-serine O-phosphatidyltransferase (PSSAI15), EC 2.7.8.8
   CDP-1,2-diisopentadecanoylglycerol (13-methyl-tetradecanoyl, iso-C15) + L-serine => CMP + H+ + Phosphatidylserine (13-methyl-tetradecanoyl, iso-C15)  (cytosol)
   Genes: WP_004732196.1 or F980_RS12325

109. isopentadecanoyl-phosphatidylserine decarboxylase (PSDI15), EC 4.1.1.65
   H+ + Phosphatidylserine (13-methyl-tetradecanoyl, iso-C15) => CO2 + Phosphatidylethanolamine (13-methyl-tetradecanoyl, iso-C15)  (cytosol)
   Genes: WP_004729088.1 or F980_RS01280

110. isohexadecanoyl-glycerol-3-phosphate O-acyltransferase (G3PATI16), EC 2.3.1.15
   Glycerol 3-phosphate + H+ + fa6coa,Iso-C16:0 CoA Isohexadecanoyl-CoA => 1-isohexadecanoyl-sn-glycerol 3-phosphate (14-methyl-pentadecanoyl, iso-C16) + CoA  (cytosol)
   Genes: F980_RS12740

111. isohexadecanoyl-1-acylglycerol-3-phosphate O-acyltransferase (ACOAAGPATI16), EC 2.3.1.51
   1-isohexadecanoyl-sn-glycerol 3-phosphate (14-methyl-pentadecanoyl, iso-C16) + fa6coa,Iso-C16:0 CoA Isohexadecanoyl-CoA => CoA + H+ + 1,2-diisohexadecanoyl-sn-glycerol 3-phosphate (14-methyl-pentadecanoyl, iso-C16)  (cytosol)
   Genes: F980_RS12205 or F980_RS06200

112. isohexadecanoyl-phosphatidate cytidylyltransferase (DASYNI16), EC 2.7.7.41
   CTP + H+ + 1,2-diisohexadecanoyl-sn-glycerol 3-phosphate (14-methyl-pentadecanoyl, iso-C16) => CDP-1,2-diisohexadecanoylglycerol (14-methyl-pentadecanoyl, iso-C16) + Diphosphate  (cytosol)
   Genes: WP_004279883.1 or F980_RS03850

113. isohexadecanoyl-CDPdiacylglycerolsn-glycerol-3-phosphate 3-phosphatidyltransferase (PGSAI16), EC 2.7.8.5
   CDP-1,2-diisohexadecanoylglycerol (14-methyl-pentadecanoyl, iso-C16) + Glycerol 3-phosphate => CMP + H+ + Phosphatidylglycerophosphate (14-methylpentadecanoyl, iso-C16)  (cytosol)
   Genes: F980_RS01945 or pgsA [WP_016806864.1]

114. isohexadecanoyl-Phosphatidylglycerophosphate phosphohydrolase (PGPPI16), EC 3.1.3.27
   H2O + Phosphatidylglycerophosphate (14-methylpentadecanoyl, iso-C16) => Phosphatidylglycerol (14-methylpentadecanoyl, iso-C16) + phosphate  (cytosol)
   Genes: WP_004728817.1 or F980_RS00365

115. isohexadecanoyl-CDPdiacylglycerol-serine O-phosphatidyltransferase (PSSAI16), EC 2.7.8.8
   CDP-1,2-diisohexadecanoylglycerol (14-methyl-pentadecanoyl, iso-C16) + L-serine => CMP + H+ + Phosphatidylserine (14-methyl-pentadecanoyl, iso-C16)  (cytosol)
   Genes: F980_RS12325 or WP_004732196.1

116. isohexadecanoyl-phosphatidylserine decarboxylase (PSDI16), EC 4.1.1.65
   H+ + Phosphatidylserine (14-methyl-pentadecanoyl, iso-C16) => CO2 + Phosphatidylethanolamine (14-methyl-pentadecanoyl, iso-C16)  (cytosol)
   Genes: WP_004729088.1 or F980_RS01280

117. isoheptadecanoyl-glycerol-3-phosphate O-acyltransferase (G3PATI17), EC 2.3.1.15
   Glycerol 3-phosphate + fa11coa, Iso-C17:0 CoA Isoheptadecanoyl-CoA => 1-isoheptadecanoyl-sn-glycerol 3-phosphate (15-methyl-hexadecanoyl, iso-C17) + CoA  (cytosol)
   Genes: F980_RS12740

118. isoheptadecanoyl-1-acylglycerol-3-phosphate O-acyltransferase (ACOAAGPATI17), EC 2.3.1.51
   1-isoheptadecanoyl-sn-glycerol 3-phosphate (15-methyl-hexadecanoyl, iso-C17) + fa11coa, Iso-C17:0 CoA Isoheptadecanoyl-CoA => CoA + 1,2-diisoheptadecanoyl-sn-glycerol 3-phosphate (15-methyl-hexadecanoyl, iso-C17)  (cytosol)
   Genes: F980_RS06200 or F980_RS12205

119. isoheptadecanoyl-phosphatidate cytidylyltransferase (DASYNI17), EC 2.7.7.41
   CTP + H+ + 1,2-diisoheptadecanoyl-sn-glycerol 3-phosphate (15-methyl-hexadecanoyl, iso-C17) => CDP-1,2-diisoheptadecanoylglycerol (15-methyl-hexadecanoyl, iso-C17) + Diphosphate  (cytosol)
   Genes: WP_004279883.1 or F980_RS03850

120. isoheptadecanoyl-CDPdiacylglycerolsn-glycerol-3-phosphate 3-phosphatidyltransferase (PGSAI17), EC 2.7.8.5
   CDP-1,2-diisoheptadecanoylglycerol (15-methyl-hexadecanoyl, iso-C17) + Glycerol 3-phosphate => CMP + H+ + Phosphatidylglycerophosphate (15-methyl-hexadecanoyl, iso-C17)  (cytosol)
   Genes: F980_RS01945 or pgsA [WP_016806864.1]

121. isoheptadecanoyl-Phosphatidylglycerophosphate phosphohydrolase (PGPPI17), EC 3.1.3.27
   H2O + Phosphatidylglycerophosphate (15-methyl-hexadecanoyl, iso-C17) => Phosphatidylglycerol (15-methyl-hexadecanoyl, iso-C17) + phosphate  (cytosol)
   Genes: F980_RS00365 or WP_004728817.1

122. isoheptadecanoyl-CDPdiacylglycerol-serine O-phosphatidyltransferase (PSSAI17), EC 2.7.8.8
   CDP-1,2-diisoheptadecanoylglycerol (15-methyl-hexadecanoyl, iso-C17) + L-serine => CMP + H+ + Phosphatidylserine (15-methyl-hexadecanoyl, iso-C17)  (cytosol)
   Genes: WP_004732196.1 or F980_RS12325

123. isoheptadecanoyl-phosphatidylserine decarboxylase (PSDI17), EC 4.1.1.65
   H+ + Phosphatidylserine (15-methyl-hexadecanoyl, iso-C17) => CO2 + Phosphatidylethanolamine (15-methyl-hexadecanoyl, iso-C17)  (cytosol)
   Genes: WP_004729088.1 or F980_RS01280

124. Glycerol-3-Phosphate Dehydrogenase (NAD) (G3PD1), EC 1.1.1.94
   Glycerol 3-phosphate + NAD+ <=> Dihydroxyacetone phosphate + H+ + NADH  (cytosol)
   Genes: F980_RS04460 or F980_RS04460

125. Alkaline Phosphatase (ALKP), EC 3.1.3.1
   Dihydroxyacetone phosphate + H2O => glycerone + phosphate  (cytosol)
   Genes: F980_RS13725 or WP_035341104.1

126. glycerol-3-phosphate dehydrogenase (NADP) (G3PD2), EC 1.1.1.94
   Glycerol 3-phosphate + NADP+ => Dihydroxyacetone phosphate + H+ + NADPH  (cytosol)
   Genes: F980_RS04460 or F980_RS04460

127. glycerol-3-phosphate dehydrogenase (ubiquinone-8) (G3PD5), EC 1.1.99.5
   Glycerol 3-phosphate + Ubiquinone-8 => Dihydroxyacetone phosphate + Ubiquinol-8  (cytosol)
   Genes: PYW33_RS09360 [WP_004280094.1]

128. glycerol 3 phosphate dehydrogenase FAD irreversible (G3PD8i)
   FAD + Glycerol 3-phosphate => Dihydroxyacetone phosphate + FADH2  (cytosol)
   Genes: PYW33_RS09360 [WP_004280094.1]

129. Phosphatidylserine syntase (n-C14:0) (PSSA140), EC 2.7.8.8
   CDP-1,2-ditetradecanoylglycerol + L-serine => CMP + H+ + phosphatidylserine (ditetradecanoyl, n-C14:0)  (cytosol)
   Genes: WP_004732196.1 or F980_RS12325

130. Phosphatidylserine decarboxylase (n-C14:0) (PSD140), EC 4.1.1.65
   H+ + phosphatidylserine (ditetradecanoyl, n-C14:0) => CO2 + phosphatidylethanolamine (ditetradecanoyl, n-C14:0)  (cytosol)
   Genes: WP_004729088.1 or F980_RS01280

131. N-Acyl-L-amino-acid amidohydrolase (ALAAH)
   N-Acyl-L-amino acid + H2O <=> R total + H+ + L-2-Amino acid  (cytosol)
   Genes: WP_004731987.1

132. 6-carboxyhexanoate-CoA ligase (CHCOAL), EC 6.2.1.14
   ATP + CoA + Pimelate => AMP + Pimeloyl-CoA + Diphosphate  (cytosol)

133. diacylglycerol kinase (n-C12:0) (DAGK120), EC 2.7.1.107
   1,2-Diacyl-sn-glycerol (didodecanoyl, n-C12:0) + ATP => ADP + H+ + 1,2-didodecanoyl-sn-glycerol 3-phosphate  (cytosol)
   Genes: WP_004729795.1 or F980_RS03235 or WP_034619166.1

134. diacylglycerol kinase (n-C14:0) (DAGK140), EC 2.7.1.107
   1,2-Diacyl-sn-glycerol (ditetradecanoyl, n-C14:0) + ATP => ADP + H+ + 1,2-ditetradecanoyl-sn-glycerol 3-phosphate  (cytosol)
   Genes: WP_004729795.1 or F980_RS03235 or WP_034619166.1

135. diacylglycerol kinase (n-C14:1) (DAGK141), EC 2.7.1.107
   1,2-Diacyl-sn-glycerol (ditetradec-7-enoyl, n-C14:1) + ATP => ADP + H+ + 1,2-ditetradec-7-enoyl-sn-glycerol 3-phosphate  (cytosol)
   Genes: WP_004729795.1 or F980_RS03235 or WP_034619166.1

136. diacylglycerol kinase (n-C16:0) (DAGK160), EC 2.7.1.107
   1,2-Diacyl-sn-glycerol (dihexadecanoyl, n-C16:0) + ATP => ADP + H+ + 1,2-dihexadecanoyl-sn-glycerol 3-phosphate  (cytosol)
   Genes: WP_034619166.1 or F980_RS03235 or WP_004729795.1

137. diacylglycerol kinase (n-C16:1) (DAGK161), EC 2.7.1.107
   1,2-Diacyl-sn-glycerol (dihexadec-9-enoyl, n-C16:1) + ATP => ADP + H+ + 1,2-dihexadec-9-enoyl-sn-glycerol 3-phosphate  (cytosol)
   Genes: WP_004729795.1 or WP_034619166.1 or F980_RS03235

138. diacylglycerol kinase (n-C18:0) (DAGK180), EC 2.7.1.107
   1,2-Diacyl-sn-glycerol (dioctadecanoyl, n-C18:0) + ATP => ADP + H+ + 1,2-dioctadecanoyl-sn-glycerol 3-phosphate  (cytosol)
   Genes: F980_RS03235 or WP_034619166.1 or WP_004729795.1

139. diacylglycerol kinase (n-C18:1) (DAGK181), EC 2.7.1.107
   1,2-Diacyl-sn-glycerol (dioctadec-11-enoyl, n-C18:1) + ATP => ADP + H+ + 1,2-dioctadec-11-enoyl-sn-glycerol 3-phosphate  (cytosol)
   Genes: F980_RS03235 or WP_034619166.1 or WP_004729795.1

140. Glycerophosphodiester Phosphodiesterase (Glycerophosphocholine) (GPDDA1), EC 3.1.4.2, 3.1.4.46
   sn-Glycero-3-phosphocholine + H2O => Choline + Glycerol 3-phosphate + H+  (cytosol)
   Genes: F980_RS14400

141. Choline dehydrogenase (NADP) (CHOLDH)
   Choline + NADP+ <=> betaine aldehyde + H+ + NADPH  (cytosol)
   Genes: PYW33_RS03875 [WP_004280629.1] or WP_004278811.1 or WP_004281843.1 or F980_RS15115 or WP_004281844.1 or F980_RS11285 or F980_RS00570 or F980_RS09280

142. Phosphatidylcholine:Sterol O-Acyltransferase (HMR_0634), EC 2.3.1.43
   cholesterol + Phosphatidylcholine => lysophosphatidylcholine + cholesterol ester  (cytosol)
   Genes: F980_RS15045 or WP_004733125.1

143. Lysolecithin 2,3-acylmutase (LPCHOL23AM)
   2-Acyl-Sn-Glycero-3-Phosphocholine <=> lysophosphatidylcholine  (cytosol)
   Genes: glmM [WP_004281334.1] or F980_RS01560 or F980_RS06850 or F980_RS06695 or WP_000251875.1

144. anteisoheptadecanoyl-Diacylglycerol kinase (IAHDGK), EC 2.7.1.107
   1,2-Dianteisoheptadecanoyl-sn-glycerol + ATP => ADP + H+ + 1,2-dianteisoheptadecanoyl-sn-glycerol 3-phosphate (14-methyl-hexadecanoyl, anteiso-C17)  (cytosol)
   Genes: F980_RS03235 or WP_034619166.1 or WP_004729795.1

145. anteisopentadecanoyl-Diacylglycerol kinase (IAPDGK), EC 2.7.1.107
   1,2-Dianteisopentadecanoyl-sn-glycerol + ATP => ADP + H+ + 1,2-dianteisopentadecanoyl-sn-glycerol 3-phosphate (12-methyl-tetradecanoyl, anteiso-C15)  (cytosol)
   Genes: WP_004729795.1 or F980_RS03235 or WP_034619166.1

146. isoheptadecanoyl-Diacylglycerol kinase (IHDGK), EC 2.7.1.107
   1,2-Diisoheptadecanoyl-sn-glycerol + ATP => ADP + H+ + 1,2-diisoheptadecanoyl-sn-glycerol 3-phosphate (15-methyl-hexadecanoyl, iso-C17)  (cytosol)
   Genes: WP_004729795.1 or F980_RS03235 or WP_034619166.1

147. isohexadecanoyl-Diacylglycerol kinase (IHXDGK), EC 2.7.1.107
   1,2-Diisohexadecanoyl-sn-glycerol + ATP => ADP + H+ + 1,2-diisohexadecanoyl-sn-glycerol 3-phosphate (14-methyl-pentadecanoyl, iso-C16)  (cytosol)
   Genes: F980_RS03235 or WP_034619166.1 or WP_004729795.1

148. isopentadecanoyl-Diacylglycerol kinase (IPDGK), EC 2.7.1.107
   1,2-Diisopentadecanoyl-sn-glycerol + ATP => ADP + H+ + 1,2-diisopentadecanoyl-sn-glycerol 3-phosphate (13-methyl-tetradecanoyl, iso-C15)  (cytosol)
   Genes: WP_004729795.1 or WP_034619166.1 or F980_RS03235

149. isotetradecanoyl-Diacylglycerol kinase (ITDGK), EC 2.7.1.107
   1,2-Diisotetradecanoyl-sn-glycerol + ATP => ADP + H+ + 1,2-diisotetradecanoyl-sn-glycerol 3-phosphate (12-methyl-tridecanoyl, iso-C14)  (cytosol)
   Genes: WP_004729795.1 or F980_RS03235 or WP_034619166.1

150. Lysophospholipase L1 (2-acylglycerophosphoethanolamine, n-C12:0) (LPLIPAL1E120), EC 3.1.1.5
   1-Acyl-sn-glycero-3-phosphoethanolamine (n-C12:0) + H2O => laurate + sn-Glycero-3-phosphoethanolamine + H+  (cytosol)
   Genes: PYW33_RS05865 [WP_004278806.1] or F980_RS09260 or F980_RS10190 or F980_RS00330

151. Glycerophosphodiester phosphodiesterase (Glycerophosphoethanolamine) (GPDDA2), EC 3.1.4.46
   sn-Glycero-3-phosphoethanolamine + H2O => Ethanolamine + Glycerol 3-phosphate + H+  (cytosol)
   Genes: F980_RS14400

152. Lysophospholipase L1 (2-acylglycerophosphoethanolamine, n-C14:0) (LPLIPAL1E140), EC 3.1.1.5
   1-Acyl-sn-glycero-3-phosphoethanolamine (n-C14:0) + H2O => sn-Glycero-3-phosphoethanolamine + H+ + tetradecanoate (n-C14:0)  (cytosol)
   Genes: PYW33_RS05865 [WP_004278806.1] or F980_RS09260 or F980_RS10190 or F980_RS00330

153. Lysophospholipase L1 (2-acylglycerophosphoethanolamine, n-C14:1) (LPLIPAL1E141), EC 3.1.1.5
   1-Acyl-sn-glycero-3-phosphoethanolamine (n-C14:1) + H2O => sn-Glycero-3-phosphoethanolamine + H+ + tetradecenoate (n-C14:1)  (cytosol)
   Genes: F980_RS00330 or PYW33_RS05865 [WP_004278806.1] or F980_RS09260 or F980_RS10190

154. Lysophospholipase L1 (2-acylglycerophosphoethanolamine, n-C16:0) (LPLIPAL1E160), EC 3.1.1.5
   1-Acyl-sn-glycero-3-phosphoethanolamine (n-C16:0) + H2O => sn-Glycero-3-phosphoethanolamine + H+ + Hexadecanoate (n-C16:0)  (cytosol)
   Genes: F980_RS00330 or F980_RS10190 or F980_RS09260 or PYW33_RS05865 [WP_004278806.1]

155. Lysophospholipase L1 (2-acylglycerophosphoethanolamine, n-C16:1) (LPLIPAL1E161), EC 3.1.1.5
   1-Acyl-sn-glycero-3-phosphoethanolamine (n-C16:1) + H2O => sn-Glycero-3-phosphoethanolamine + H+ + Hexadecenoate (n-C16:1)  (cytosol)
   Genes: F980_RS09260 or F980_RS10190 or PYW33_RS05865 [WP_004278806.1] or F980_RS00330

156. Lysophospholipase L1 (2-acylglycerophosphoethanolamine, n-C18:0) (LPLIPAL1E180), EC 3.1.1.5
   1-Acyl-sn-glycero-3-phosphoethanolamine (n-C18:0) + H2O => sn-Glycero-3-phosphoethanolamine + H+ + octadecanoate (n-C18:0)  (cytosol)
   Genes: F980_RS09260 or F980_RS10190 or PYW33_RS05865 [WP_004278806.1] or F980_RS00330

157. Lysophospholipase L1 (2-acylglycerophosphoethanolamine, n-C18:1) (LPLIPAL1E181), EC 3.1.1.5
   1-Acyl-sn-glycero-3-phosphoethanolamine (n-C18:1) + H2O => sn-Glycero-3-phosphoethanolamine + H+ + octadecenoate (n-C18:1)  (cytosol)
   Genes: F980_RS10190 or F980_RS09260 or PYW33_RS05865 [WP_004278806.1] or F980_RS00330

158. Lysophospholipase L1 (2-acylglycerophosphoglycerol, n-C12:0) (LPLIPAL1G120), EC 3.1.1.5
   1-Acyl-sn-glycero-3-phosphoglycerol (n-C12:0) + H2O => laurate + Glycerophosphoglycerol + H+  (cytosol)
   Genes: F980_RS10190 or F980_RS09260 or PYW33_RS05865 [WP_004278806.1] or F980_RS00330

159. Glycerophosphodiester phosphodiesterase (Glycerophosphoglycerol) (GPDDA4), EC 3.1.4.46
   Glycerophosphoglycerol + H2O => Glycerol 3-phosphate + Glycerol + H+  (cytosol)
   Genes: F980_RS14400

160. Lysophospholipase L1 (2-acylglycerophosphoglycerol, n-C14:0) (LPLIPAL1G140), EC 3.1.1.5
   1-Acyl-sn-glycero-3-phosphoglycerol (n-C14:0) + H2O => Glycerophosphoglycerol + H+ + tetradecanoate (n-C14:0)  (cytosol)
   Genes: PYW33_RS05865 [WP_004278806.1] or F980_RS10190 or F980_RS09260 or F980_RS00330

161. Lysophospholipase L1 (2-acylglycerophosphoglycerol, n-C14:1) (LPLIPAL1G141), EC 3.1.1.5
   1-Acyl-sn-glycero-3-phosphoglycerol (n-C14:1) + H2O => Glycerophosphoglycerol + H+ + tetradecenoate (n-C14:1)  (cytosol)
   Genes: F980_RS00330 or PYW33_RS05865 [WP_004278806.1] or F980_RS09260 or F980_RS10190

162. Lysophospholipase L1 (2-acylglycerophosphoglycerol, n-C16:0) (LPLIPAL1G160), EC 3.1.1.5
   1-Acyl-sn-glycero-3-phosphoglycerol (n-C16:0) + H2O => Glycerophosphoglycerol + H+ + Hexadecanoate (n-C16:0)  (cytosol)
   Genes: F980_RS00330 or F980_RS09260 or F980_RS10190 or PYW33_RS05865 [WP_004278806.1]

163. Lysophospholipase L1 (2-acylglycerophosphoglycerol, n-C16:1) (LPLIPAL1G161), EC 3.1.1.5
   1-Acyl-sn-glycero-3-phosphoglycerol (n-C16:1) + H2O => Glycerophosphoglycerol + H+ + Hexadecenoate (n-C16:1)  (cytosol)
   Genes: F980_RS00330 or F980_RS09260 or F980_RS10190 or PYW33_RS05865 [WP_004278806.1]

164. Lysophospholipase L1 (2-acylglycerophosphoglycerol, n-C18:0) (LPLIPAL1G180), EC 3.1.1.5
   1-Acyl-sn-glycero-3-phosphoglycerol (n-C18:0) + H2O => Glycerophosphoglycerol + H+ + octadecanoate (n-C18:0)  (cytosol)
   Genes: F980_RS00330 or PYW33_RS05865 [WP_004278806.1] or F980_RS09260 or F980_RS10190

165. Lysophospholipase L1 (2-acylglycerophosphoglycerol, n-C18:1) (LPLIPAL1G181), EC 3.1.1.5
   1-Acyl-sn-glycero-3-phosphoglycerol (n-C18:1) + H2O => Glycerophosphoglycerol + H+ + octadecenoate (n-C18:1)  (cytosol)
   Genes: F980_RS00330 or PYW33_RS05865 [WP_004278806.1] or F980_RS10190 or F980_RS09260

166. Lysophospholipase L2 (2-acylglycerophosphotidate, n-C12:0) (LPLIPAL2A120), EC 3.1.1.5
   2-dodecanoyl-sn-glycerol 3-phosphate + H2O => laurate + Glycerol 3-phosphate + 2 H+  (cytosol)
   Genes: F980_RS00330 or PYW33_RS05865 [WP_004278806.1] or F980_RS09260 or F980_RS10190

167. Lysophospholipase L2 (2-acylglycerophosphotidate, n-C14:0) (LPLIPAL2A140), EC 3.1.1.5
   2-tetradecanoyl-sn-glycerol 3-phosphate + H2O => Glycerol 3-phosphate + 2 H+ + tetradecanoate (n-C14:0)  (cytosol)
   Genes: PYW33_RS05865 [WP_004278806.1] or F980_RS09260 or F980_RS10190 or F980_RS00330

168. Lysophospholipase L2 (2-acylglycerophosphotidate, n-C14:1) (LPLIPAL2A141), EC 3.1.1.5
   2-tetradec-7-enoyl-sn-glycerol 3-phosphate + H2O => Glycerol 3-phosphate + 2 H+ + tetradecenoate (n-C14:1)  (cytosol)
   Genes: F980_RS09260 or F980_RS10190 or PYW33_RS05865 [WP_004278806.1] or F980_RS00330

169. Lysophospholipase L2 (2-acylglycerophosphotidate, n-C16:0) (LPLIPAL2A160), EC 3.1.1.5
   2-hexadecanoyl-sn-glycerol 3-phosphate + H2O => Glycerol 3-phosphate + 2 H+ + Hexadecanoate (n-C16:0)  (cytosol)
   Genes: PYW33_RS05865 [WP_004278806.1] or F980_RS10190 or F980_RS09260 or F980_RS00330

170. Lysophospholipase L2 (2-acylglycerophosphotidate, n-C16:1) (LPLIPAL2A161), EC 3.1.1.5
   2-hexadec-9-enoyl-sn-glycerol 3-phosphate + H2O => Glycerol 3-phosphate + 2 H+ + Hexadecenoate (n-C16:1)  (cytosol)
   Genes: PYW33_RS05865 [WP_004278806.1] or F980_RS10190 or F980_RS09260 or F980_RS00330

171. Lysophospholipase L2 (2-acylglycerophosphotidate, n-C18:0) (LPLIPAL2A180), EC 3.1.1.5
   2-octadecanoyl-sn-glycerol 3-phosphate + H2O => Glycerol 3-phosphate + 2 H+ + octadecanoate (n-C18:0)  (cytosol)
   Genes: F980_RS00330 or F980_RS09260 or F980_RS10190 or PYW33_RS05865 [WP_004278806.1]

172. Lysophospholipase L2 (2-acylglycerophosphotidate, n-C18:1) (LPLIPAL2A181), EC 3.1.1.5
   2-octadec-11-enoyl-sn-glycerol 3-phosphate + H2O => Glycerol 3-phosphate + 2 H+ + octadecenoate (n-C18:1)  (cytosol)
   Genes: F980_RS00330 or PYW33_RS05865 [WP_004278806.1] or F980_RS10190 or F980_RS09260

173. Lysophospholipase L2 (2-acylglycerophosphoethanolamine, n-C12:0) (LPLIPAL2E120), EC 3.1.1.5
   2-Acyl-sn-glycero-3-phosphoethanolamine (n-C12:0) + H2O => laurate + sn-Glycero-3-phosphoethanolamine + H+  (cytosol)
   Genes: F980_RS00330 or PYW33_RS05865 [WP_004278806.1] or F980_RS09260 or F980_RS10190

174. Lysophospholipase L2 (2-acylglycerophosphoethanolamine, n-C14:0) (LPLIPAL2E140), EC 3.1.1.5
   2-Acyl-sn-glycero-3-phosphoethanolamine (n-C14:0) + H2O => sn-Glycero-3-phosphoethanolamine + H+ + tetradecanoate (n-C14:0)  (cytosol)
   Genes: F980_RS00330 or F980_RS10190 or F980_RS09260 or PYW33_RS05865 [WP_004278806.1]

175. Lysophospholipase L2 (2-acylglycerophosphoethanolamine, n-C14:1) (LPLIPAL2E141), EC 3.1.1.5
   2-Acyl-sn-glycero-3-phosphoethanolamine (n-C14:1) + H2O => sn-Glycero-3-phosphoethanolamine + H+ + tetradecenoate (n-C14:1)  (cytosol)
   Genes: F980_RS00330 or F980_RS09260 or F980_RS10190 or PYW33_RS05865 [WP_004278806.1]

176. Lysophospholipase L2 (2-acylglycerophosphoethanolamine, n-C16:0) (LPLIPAL2E160), EC 3.1.1.5
   2-Acyl-sn-glycero-3-phosphoethanolamine (n-C16:0) + H2O => sn-Glycero-3-phosphoethanolamine + H+ + Hexadecanoate (n-C16:0)  (cytosol)
   Genes: F980_RS00330 or PYW33_RS05865 [WP_004278806.1] or F980_RS09260 or F980_RS10190

177. Lysophospholipase L2 (2-acylglycerophosphoethanolamine, n-C16:1) (LPLIPAL2E161), EC 3.1.1.5
   2-Acyl-sn-glycero-3-phosphoethanolamine (n-C16:1) + H2O => sn-Glycero-3-phosphoethanolamine + H+ + Hexadecenoate (n-C16:1)  (cytosol)
   Genes: PYW33_RS05865 [WP_004278806.1] or F980_RS09260 or F980_RS10190 or F980_RS00330

178. Lysophospholipase L2 (2-acylglycerophosphoethanolamine, n-C18:0) (LPLIPAL2E180), EC 3.1.1.5
   2-Acyl-sn-glycero-3-phosphoethanolamine (n-C18:0) + H2O => sn-Glycero-3-phosphoethanolamine + H+ + octadecanoate (n-C18:0)  (cytosol)
   Genes: F980_RS00330 or PYW33_RS05865 [WP_004278806.1] or F980_RS09260 or F980_RS10190

179. Lysophospholipase L2 (2-acylglycerophosphoethanolamine, n-C18:1) (LPLIPAL2E181), EC 3.1.1.5
   2-Acyl-sn-glycero-3-phosphoethanolamine (n-C18:1) + H2O => sn-Glycero-3-phosphoethanolamine + H+ + octadecenoate (n-C18:1)  (cytosol)
   Genes: PYW33_RS05865 [WP_004278806.1] or F980_RS10190 or F980_RS09260 or F980_RS00330

180. Lysophospholipase L2 (2-acylglycerophosphoglycerol, n-C12:0) (LPLIPAL2G120), EC 3.1.1.5
   2-Acyl-sn-glycero-3-phosphoglycerol (n-C12:0) + H2O => laurate + Glycerophosphoglycerol + H+  (cytosol)
   Genes: PYW33_RS05865 [WP_004278806.1] or F980_RS10190 or F980_RS09260 or F980_RS00330

181. Lysophospholipase L2 (2-acylglycerophosphoglycerol, n-C14:0) (LPLIPAL2G140), EC 3.1.1.5
   2-Acyl-sn-glycero-3-phosphoglycerol (n-C14:0) + H2O => Glycerophosphoglycerol + H+ + tetradecanoate (n-C14:0)  (cytosol)
   Genes: F980_RS00330 or F980_RS10190 or F980_RS09260 or PYW33_RS05865 [WP_004278806.1]

182. Lysophospholipase L2 (2-acylglycerophosphoglycerol, n-C14:1) (LPLIPAL2G141), EC 3.1.1.5
   2-Acyl-sn-glycero-3-phosphoglycerol (n-C14:1) + H2O => Glycerophosphoglycerol + H+ + tetradecenoate (n-C14:1)  (cytosol)
   Genes: F980_RS00330 or F980_RS09260 or F980_RS10190 or PYW33_RS05865 [WP_004278806.1]

183. Lysophospholipase L2 (2-acylglycerophosphoglycerol, n-C16:0) (LPLIPAL2G160), EC 3.1.1.5
   2-Acyl-sn-glycero-3-phosphoglycerol (n-C16:0) + H2O => Glycerophosphoglycerol + H+ + Hexadecanoate (n-C16:0)  (cytosol)
   Genes: F980_RS00330 or PYW33_RS05865 [WP_004278806.1] or F980_RS10190 or F980_RS09260

184. Lysophospholipase L2 (2-acylglycerophosphoglycerol, n-C16:1) (LPLIPAL2G161), EC 3.1.1.5
   2-Acyl-sn-glycero-3-phosphoglycerol (n-C16:1) + H2O => Glycerophosphoglycerol + H+ + Hexadecenoate (n-C16:1)  (cytosol)
   Genes: F980_RS00330 or F980_RS10190 or F980_RS09260 or PYW33_RS05865 [WP_004278806.1]

185. Lysophospholipase L2 (2-acylglycerophosphoglycerol, n-C18:0) (LPLIPAL2G180), EC 3.1.1.5
   2-Acyl-sn-glycero-3-phosphoglycerol (n-C18:0) + H2O => Glycerophosphoglycerol + H+ + octadecanoate (n-C18:0)  (cytosol)
   Genes: F980_RS00330 or PYW33_RS05865 [WP_004278806.1] or F980_RS09260 or F980_RS10190

186. Lysophospholipase L2 (2-acylglycerophosphoglycerol, n-C18:1) (LPLIPAL2G181), EC 3.1.1.5
   2-Acyl-sn-glycero-3-phosphoglycerol (n-C18:1) + H2O => Glycerophosphoglycerol + H+ + octadecenoate (n-C18:1)  (cytosol)
   Genes: F980_RS10190 or F980_RS09260 or PYW33_RS05865 [WP_004278806.1] or F980_RS00330

187. CTP:N-methylethanolamine-phosphate cytidylyltransferase (MEAPCT)
   N-methylethanolaminium phosphate(1-) + CTP + H+ <=> CDP-N-methylethanolamine + Diphosphate  (cytosol)
   Genes: F980_RS08510 or ispD [WP_004645270.1]

188. Serine-phosphoethanolamine ethanolaminephosphohydrolase (SERPEAPH)
   H2O + Serine phosphoethanolamine <=> O-phosphonatoethanaminium(1-) + H+ + L-serine  (cytosol)
   Genes: F980_RS13485